A KEGG organism pathway
Organism: Escherichia coli O157:H7 Xuzhou21 (EHEC) (Prokaryotes > Bacteria > Enterobacteria > Escherichia)
Genes are placed on KEGG's reference pathway by orthology. The organism may not use every step.

## Reaction sequence 1
1) Acetyl-CoA + Oxaloacetate <=> Citrate. Citrate + CoA <=> Acetyl-CoA + H2O + Oxaloacetate (R00351, EC 2.3.3.1, 2.3.3.5). Catalysed by citrate synthase: gltA (CDCO157_0725); 2-methylcitrate synthase: CDCO157_0374.
2) Citrate <=> cis-Aconitate. Citrate <=> cis-Aconitate + H2O (R01325, EC 4.2.1.3). Catalysed by aconitate hydratase 2 / 2-methylisocitrate dehydratase: CDCO157_0120; aconitate hydratase A / 2-methylisocitrate dehydratase: CDCO157_1768.
3) cis-Aconitate <=> Isocitrate. Isocitrate <=> cis-Aconitate + H2O (R01900, EC 4.2.1.3). Catalysed by aconitate hydratase 2 / 2-methylisocitrate dehydratase: CDCO157_0120; aconitate hydratase A / 2-methylisocitrate dehydratase: CDCO157_1768.
4) Isocitrate => Glyoxylate. Isocitrate <=> Succinate + Glyoxylate (R00479, EC 4.1.3.1). Catalysed by isocitrate/methylisocitrate lyase: CDCO157_4674.
5) Acetyl-CoA + Glyoxylate <=> (S)-Malate. (S)-Malate + CoA <=> Acetyl-CoA + H2O + Glyoxylate (R00472, EC 2.3.3.9). Catalysed by malate synthase: CDCO157_4673.
6) (S)-Malate <=> Oxaloacetate. (S)-Malate + NAD+ <=> Oxaloacetate + NADH + H+ (R00342, EC 1.1.1.37). Catalysed by malate dehydrogenase: CDCO157_3850.

## Further reactions
  Acetyl-CoA => Acetoacetyl-CoA. 2 Acetyl-CoA <=> CoA + Acetoacetyl-CoA (R00238, EC 2.3.1.9). Catalysed by acetyl-CoA C-acetyltransferase: CDCO157_3456.
  (R)-Methylmalonyl-CoA <=> Succinyl-CoA (R00833, EC 5.4.99.2). Catalysed by methylmalonyl-CoA mutase: CDCO157_3540.
  2-Phosphoglycolate => Glycolate. 2-Phosphoglycolate + H2O <=> Glycolate + Orthophosphate (R01334, EC 3.1.3.18). Catalysed by phosphoglycolate phosphatase: CDCO157_3968.
  Hydrogen peroxide => Oxygen. 2 Hydrogen peroxide <=> Oxygen + 2 H2O (R00009, EC 1.11.1.6). Catalysed by catalase: katE (CDCO157_2272).
  Glycine => L-Serine. 5,10-Methylenetetrahydrofolate + Glycine + H2O <=> Tetrahydrofolate + L-Serine (R00945, EC 2.1.2.1). Catalysed by glycine hydroxymethyltransferase: glyA (CDCO157_3185).
  Hydroxypyruvate => D-Glycerate. D-Glycerate + NAD+ <=> Hydroxypyruvate + NADH + H+ (R01388, EC 1.1.1.81). Catalysed by glyoxylate/hydroxypyruvate/2-ketogluconate reductase: CDCO157_4174; glyoxylate/hydroxypyruvate reductase: CDCO157_1346.
  Hydroxypyruvate => D-Glycerate. D-Glycerate + NADP+ <=> Hydroxypyruvate + NADPH + H+ (R01392, EC 1.1.1.79, 1.1.1.81). Catalysed by glyoxylate/hydroxypyruvate/2-ketogluconate reductase: CDCO157_4174; glyoxylate/hydroxypyruvate reductase: CDCO157_1346.
  Glycine => Ammonia. Glycine + Tetrahydrofolate + NAD+ <=> 5,10-Methylenetetrahydrofolate + Ammonia + CO2 + NADH + H+ (R01221, EC 1.4.1.27). Catalysed by glycine cleavage system P protein (glycine dehydrogenase): CDCO157_3527; dihydrolipoyl dehydrogenase: lpdA (CDCO157_0118); glycine cleavage system T protein (aminomethyltransferase): gcvT (CDCO157_3529); glycine cleavage system H protein: CDCO157_3528.
  L-Glutamate => L-threo-3-Methylaspartate. L-threo-3-Methylaspartate <=> L-Glutamate (R00262, EC 5.4.99.1). Catalysed by methylaspartate mutase sigma subunit: CDCO157_0744; methylaspartate mutase epsilon subunit: CDCO157_0742.
  L-threo-3-Methylaspartate => Mesaconate. L-threo-3-Methylaspartate <=> Mesaconate + Ammonia (R03696, EC 4.3.1.2). Catalysed by methylaspartate ammonia-lyase: CDCO157_0741.
  Glyoxylate => 2-Hydroxy-3-oxopropanoate. 2 Glyoxylate <=> 2-Hydroxy-3-oxopropanoate + CO2 (R00013, EC 4.1.1.47). Catalysed by tartronate-semialdehyde synthase: CDCO157_0553.
  Formate <=> CO2. Formate + NAD+ <=> H+ + CO2 + NADH (R00519, EC 1.17.1.9). Catalysed by formate dehydrogenase iron-sulfur subunit: CDCO157_4558; formate dehydrogenase subunit gamma: CDCO157_4557.
  Oxalyl-CoA => Formyl-CoA. Oxalyl-CoA <=> Formyl-CoA + CO2 (R01908, EC 4.1.1.8). Catalysed by oxalyl-CoA decarboxylase: CDCO157_3017.
  Glycolaldehyde <=> Glycolate. Glycolaldehyde + NAD+ + H2O <=> Glycolate + NADH + H+ (R01333, EC 1.2.1.21). Catalysed by lactaldehyde dehydrogenase / glycolaldehyde dehydrogenase: CDCO157_1865.
  Glycolate <=> Glyoxylate. Glycolate + NADP+ <=> Glyoxylate + NADPH + H+ (R00465, EC 1.1.1.79). Catalysed by glyoxylate/hydroxypyruvate/2-ketogluconate reductase: CDCO157_4174; glyoxylate/hydroxypyruvate reductase: CDCO157_1346.
  L-Glutamate => L-Glutamine. ATP + L-Glutamate + Ammonia <=> ADP + Orthophosphate + L-Glutamine (R00253, EC 6.3.1.2). Catalysed by glutamine synthetase: glnA (CDCO157_4531).
  Hydroxypyruvate <=> 2-Hydroxy-3-oxopropanoate (R01394, EC 5.3.1.22). Catalysed by hydroxypyruvate isomerase: CDCO157_0554.
  D-Glycerate <=> 2-Hydroxy-3-oxopropanoate. D-Glycerate + NAD+ <=> 2-Hydroxy-3-oxopropanoate + NADH + H+ (R01745, EC 1.1.1.60). Catalysed by 2-hydroxy-3-oxopropionate reductase: CDCO157_0555, garR (CDCO157_3744).
  D-Glycerate <=> 2-Hydroxy-3-oxopropanoate. D-Glycerate + NADP+ <=> 2-Hydroxy-3-oxopropanoate + NADPH + H+ (R01747, EC 1.1.1.60). Catalysed by 2-hydroxy-3-oxopropionate reductase: CDCO157_0555, garR.
  D-Glycerate => 2-Phospho-D-glycerate. D-Glycerate + ATP <=> 2-Phospho-D-glycerate + ADP (R08572, EC 2.7.1.165). Catalysed by glycerate 2-kinase: CDCO157_0559, CDCO157_3743.
  Acetate => Acetyl-CoA. ATP + Acetate + CoA <=> AMP + Diphosphate + Acetyl-CoA (R00235, EC 6.2.1.1). Catalysed by acetyl-CoA synthetase: CDCO157_4735.
  (R,R)-Tartaric acid <=> Oxaloacetate. (R,R)-Tartaric acid <=> Oxaloacetate + H2O (R00339, EC 4.2.1.32). Catalysed by L(+)-tartrate dehydratase alpha subunit: CDCO157_3685; L(+)-tartrate dehydratase beta subunit: CDCO157_3686.
  4-Hydroxy-2-oxoglutarate <=> Pyruvate + Glyoxylate (R00470, EC 4.1.3.42). Catalysed by 2-dehydro-3-deoxyphosphogluconate aldolase / (4S)-4-hydroxy-2-oxoglutarate aldolase: CDCO157_2395.
  N-Formylderivatives => Formate. 10-Formyltetrahydrofolate + H2O <=> Formate + Tetrahydrofolate (R00944, EC 3.5.1.10). Catalysed by formyltetrahydrofolate deformylase: purU (CDCO157_1663).
  Ethylene glycol <=> Glycolaldehyde. Ethylene glycol + NAD+ <=> Glycolaldehyde + NADH + H+ (R01781, EC 1.1.1.77). Catalysed by lactaldehyde reductase: CDCO157_3414.
  meso-Tartaric acid <=> 2-Hydroxy-3-oxosuccinate. meso-Tartaric acid + NAD+ <=> 2-Hydroxy-3-oxosuccinate + NADH + H+ (R02545, EC 1.1.1.93). Catalysed by tartrate dehydrogenase/decarboxylase / D-malate dehydrogenase: CDCO157_2343.
  (R,R)-Tartaric acid <=> 2-Hydroxy-3-oxosuccinate. (R,R)-Tartaric acid + NAD+ <=> 2-Hydroxy-3-oxosuccinate + NADH + H+ (R06180, EC 1.1.1.93). Catalysed by tartrate dehydrogenase/decarboxylase / D-malate dehydrogenase: CDCO157_2343.

## Other genes on the map
  CDCO157_3018: formyl-coenzyme

The pathway described above: Glyoxylate and dicarboxylate metabolism - Escherichia coli O157:H7 Xuzhou21 (EHEC)
KEGG pathway elx00630
Class: Metabolism > Carbohydrate metabolism

## Modules complete in this genome
  Glyoxylate cycle (M00012)
  Glycine cleavage system (M00621)
